Glycerophospholipid metabolism in Sulfolobus tokodaii (strain DSM 16993 / JCM 10545 / NBRC 100140 / 7)
Subsystem of Path2Models BMID000000141386, a genome-scale metabolic model of Sulfolobus tokodaii (strain DSM 16993 / JCM 10545 / NBRC 100140 / 7). It holds 4 reactions and 3 genes.
The model assigns no subsystems; reactions are grouped by the KEGG pathway of their KEGG reaction, so a group may be only a fragment of its pathway. Arrows are two-way because the pipeline did not curate directions.

- H2O + sn-glycero-3-phosphoethanolamine zwitterion <=> H(+) + ethanolamine + sn-glycerol 3-phosphate(2-) in the intracellular. sn-Glycero-3-phosphoethanolamine glycerophosphohydrolase (EC 3.1.4.2, 3.1.4.46), encoded by STK_RS03745 [ST0669].
- H(+) + sn-glycerol 3-phosphate(2-) + FAD <=> H(+) + FADH2 + glycerone phosphate in the intracellular. sn-Glycerol-3-phosphate:(acceptor) 2-oxidoreductase (EC 1.1.5.3, 1.1.99.5), encoded by STK_RS13055 [ST2369].
- H2O + L-alpha-glycerophosphocholine <=> H(+) + sn-glycerol 3-phosphate(2-) + choline in the intracellular. sn-Glycero-3-phosphocholine glycerophosphohydrolase (EC 3.1.4.2, 3.1.4.46), encoded by STK_RS03745 [ST0669].
- H(+) + CMP + 3-(3-sn-phosphatidyl)-sn-glycerol 1-phosphate <=> a CDP-diacylglycerol + sn-glycerol 3-phosphate(2-) in the intracellular. CDP-diacylglycerol:sn-glycerol-3-phosphate 3-phosphatidyltransferase (EC 2.7.8.5), encoded by pgsA [ST1430].